Butanoate metabolism in Escherichia coli APEC O78
Subsystem of AGORA2 Escherichia coli APEC O78, a genome-scale metabolic model of Escherichia coli APEC O78, version 2.01. It holds 9 reactions and 10 genes.

- (S)-3-hydroxybutanoyl-CoA(4-) <=> (R)-3-hydroxybutanoyl-CoA(4-) in the cytosol. (S)-3-Hydroxybutanoyl-coa[c] 3-epimerase (EC 5.1.2.3), encoded by (APECO78_RS23975 or APECO78_RS16150) or (APECO78_RS23975 or APECO78_RS16150).
- Acetoacetyl-CoA + Acetate <=> Acetoacetate + Acetyl-CoA in the cytosol. Acetyl-CoA:acetoacetyl-CoA transferase, reversible (EC 2.8.3.8), encoded by (APECO78_RS12770 or APECO78_RS15570) and (APECO78_RS15575 or APECO78_RS12770).
- (R)-3-hydroxybutyrate + Nicotinamide adenine dinucleotide <=> Acetoacetate + proton + Nicotinamide adenine dinucleotide - reduced in the cytosol. (R)-3-Hydroxybutanoate:NAD+ oxidoreductase (EC 1.1.1.30), encoded by APECO78_RS18020.
- Acetate + Butanoyl-CoA <=> Acetyl-CoA + Butyrate in the cytosol. Acetyl-CoA:butyrate-CoA transferase, reversible (EC 2.8.3.8), encoded by (APECO78_RS15570 or APECO78_RS12770) and (APECO78_RS12770 or APECO78_RS15575).
- Flavin adenine dinucleotide oxidized + glutaryl-CoA(5-) + proton => crotonoyl-CoA(4-) + Carbon dioxide + Flavin adenine dinucleotide reduced in the cytosol. glutaryl-CoA dehydrogenase (EC 1.3.8.6), no gene assigned.
- crotonoyl-CoA(4-) + proton + Nicotinamide adenine dinucleotide - reduced <=> Butanoyl-CoA + Nicotinamide adenine dinucleotide in the cytosol. acyl-CoA dehydrogenase (butanoyl-CoA) (EC 1.3.8.1), encoded by APECO78_RS04725.
- D-Malate + Nicotinamide adenine dinucleotide => Carbon dioxide + Nicotinamide adenine dinucleotide - reduced + Pyruvate in the cytosol. malate decarboxylating oxidoreductase (decarboxylating) (EC 1.1.1.83), encoded by APECO78_RS13290 and APECO78_RS13290.
- Water + Nicotinamide adenine dinucleotide + Succinic semialdehyde <=> 2 proton + Nicotinamide adenine dinucleotide - reduced + Succinate in the cytosol. succinate-semialdehyde dehydrogenase (NAD), reversible (EC 1.2.1.16, 1.2.1.24), encoded by APECO78_RS11835.
- Water + Nicotinamide adenine dinucleotide phosphate + Succinic semialdehyde <=> 2 proton + Nicotinamide adenine dinucleotide phosphate - reduced + Succinate in the cytosol. succinate-semialdehyde dehydrogenase (NADP), reversible (EC 1.2.1.16), encoded by APECO78_RS17625.